A KEGG organism pathway
Organism: Bordetella genomosp. 8 (Prokaryotes > Bacteria > Betaproteobacteria > Bordetella) (part 7 of 8)
Projected from a reference pathway through KEGG orthologs, so not all of it need apply to this organism.

Further reactions
* Hydroxyproline <=> L-1-Pyrroline-3-hydroxy-5-carboxylate. Hydroxyproline + NADP+ <=> L-1-Pyrroline-3-hydroxy-5-carboxylate + NADPH + H+ (R03293, EC 1.5.1.2). Catalysed by pyrroline-5-carboxylate reductase: CAL12_15510, CAL12_20725.
* L-Proline <=> D-Proline (R01255, EC 5.1.1.4). Catalysed by proline racemase: CAL12_15140, CAL12_20730, CAL12_21130.
* alpha-D-Ribose 1-phosphate <=> D-Ribose 5-phosphate (R01057, EC 5.4.2.2). Catalysed by phosphomannomutase / phosphoglucomutase: CAL12_02710, CAL12_08025.
* UMP <=> UTP. UTP + H2O <=> UMP + Diphosphate (R00662, EC 3.6.1.-). Catalysed by nucleoside triphosphate pyrophosphatase: CAL12_17890.
* UMP <=> Uridine. UMP + H2O <=> Uridine + Orthophosphate (R00963, EC 3.1.3.5). Catalysed by 5'-nucleotidase: CAL12_01905; 5'/3'-nucleotidase: CAL12_15980.
* UMP <=> Uracil. UMP + Diphosphate <=> Uracil + 5-Phospho-alpha-D-ribose 1-diphosphate (R00966, EC 2.4.2.9). Catalysed by uracil phosphoribosyltransferase: CAL12_04945.
* Thiamin diphosphate <=> Thiamin monophosphate. Thiamin diphosphate + H2O <=> Thiamin monophosphate + Orthophosphate (R00615, EC 3.6.1.-). Catalysed by ribosome biogenesis GTPase / thiamine phosphate phosphatase: CAL12_18700.
* Thiamin diphosphate <=> Thiamin triphosphate. Thiamin diphosphate + ADP <=> Thiamin triphosphate + AMP (R11319, EC 2.7.4.3). Catalysed by adenylate kinase: CAL12_17455.
* 1-Phosphatidyl-D-myo-inositol <=> Inositol 1-phosphate. 1-Phosphatidyl-D-myo-inositol + H2O <=> Inositol 1-phosphate + 1,2-Diacyl-sn-glycerol (R03332, EC 3.1.4.3). Catalysed by phospholipase C: CAL12_09915, CAL12_11185, CAL12_16020.
* Inositol 1-phosphate <=> myo-Inositol. Inositol 1-phosphate + H2O <=> myo-Inositol + Orthophosphate (R01185, EC 3.1.3.25). Catalysed by myo-inositol-1(or 4)-monophosphatase: CAL12_07580, CAL12_22210.
* Menaquinone <=> Menaquinol. Menaquinone + H+ + NADH <=> Menaquinol + NAD+ (R02964, EC 1.6.5.2). Catalysed by NAD(P)H dehydrogenase (quinone): CAL12_12945; NAD(P)H dehydrogenase (quinone): CAL12_27940.
* 2-Polyprenyl-6-methoxyphenol <=> 2-Polyprenyl-6-methoxy-1,4-benzoquinone. 2-Polyprenyl-6-methoxyphenol + Oxygen <=> 2-Polyprenyl-6-methoxy-1,4-benzoquinone + H2O (R08773, EC 1.14.13.-). Catalysed by 2-octaprenyl-6-methoxyphenol hydroxylase: CAL12_05605.
* 2-Polyprenyl-6-methoxy-1,4-benzoquinone <=> 2-Polyprenyl-3-methyl-6-methoxy-1,4-benzoquinone. 2-Polyprenyl-6-methoxy-1,4-benzoquinone + S-Adenosyl-L-methionine <=> 2-Polyprenyl-3-methyl-6-methoxy-1,4-benzoquinone + S-Adenosyl-L-homocysteine (R08774). Catalysed by demethylmenaquinone methyltransferase / 2-methoxy-6-polyprenyl-1,4-benzoquinol methylase: CAL12_25595.
* 2-Polyprenyl-3-methyl-6-methoxy-1,4-benzoquinone <=> 2-Polyprenyl-3-methyl-5-hydroxy-6-methoxy-1,4-benzoquinone. 2-Polyprenyl-3-methyl-6-methoxy-1,4-benzoquinone + Reduced acceptor + Oxygen <=> 2-Polyprenyl-3-methyl-5-hydroxy-6-methoxy-1,4-benzoquinone + Acceptor + H2O (R08775, EC 1.14.13.-). Catalysed by 3-demethoxyubiquinol 3-hydroxylase: CAL12_02695.
* Links Ubiquinol and Ubiquinone. 2 Ubiquinol + Oxygen + 4 H+ <=> 2 Ubiquinone + 2 H2O + 4 H+ (R11325, EC 7.1.1.7). Catalysed by cytochrome bd ubiquinol oxidase subunit I: CAL12_05530, CAL12_09840, CAL12_21350; cytochrome bd ubiquinol oxidase subunit II: CAL12_05535, CAL12_09845, CAL12_21355.
* Links Ubiquinol and Ubiquinone. 2 Ubiquinol + Oxygen + 8 H+ <=> 2 Ubiquinone + 2 H2O + 8 H+ (R11335, EC 7.1.1.3). Catalysed by cytochrome o ubiquinol oxidase subunit II: CAL12_21275; cytochrome o ubiquinol oxidase subunit I: CAL12_21280.
* meso-2,6-Diaminoheptanedioate <=> UDP-N-acetylmuramoyl-L-alanyl-gamma-D-glutamyl-meso-2,6-diaminopimelate. ATP + UDP-N-acetylmuramoyl-L-alanyl-D-glutamate + meso-2,6-Diaminoheptanedioate <=> ADP + Orthophosphate + UDP-N-acetylmuramoyl-L-alanyl-gamma-D-glutamyl-meso-2,6-diaminopimelate (R02788, EC 6.3.2.13). Catalysed by MurE/MurF fusion protein: CAL12_22430.
* UDP-N-acetylmuramoyl-L-alanyl-gamma-D-glutamyl-meso-2,6-diaminopimelate <=> UDP-N-acetylmuramoyl-L-alanyl-D-glutamyl-6-carboxy-L-lysyl-D-alanyl-D-alanine. ATP + UDP-N-acetylmuramoyl-L-alanyl-gamma-D-glutamyl-meso-2,6-diaminopimelate + D-Alanyl-D-alanine <=> ADP + Orthophosphate + UDP-N-acetylmuramoyl-L-alanyl-D-glutamyl-6-carboxy-L-lysyl-D-alanyl-D-alanine (R04617, EC 6.3.2.10). Catalysed by MurE/MurF fusion protein: CAL12_22430.
* UDP-N-acetylmuramoyl-L-alanyl-D-glutamyl-6-carboxy-L-lysyl-D-alanyl-D-alanine <=> Undecaprenyl-diphospho-N-acetylmuramoyl-L-alanyl-D-glutamyl-meso-2,6-diaminopimeloyl-D-alanyl-D-alanine. UDP-N-acetylmuramoyl-L-alanyl-D-glutamyl-6-carboxy-L-lysyl-D-alanyl-D-alanine + di-trans,poly-cis-Undecaprenyl phosphate <=> UMP + Undecaprenyl-diphospho-N-acetylmuramoyl-L-alanyl-D-glutamyl-meso-2,6-diaminopimeloyl-D-alanyl-D-alanine (R05630, EC 2.7.8.13). Catalysed by phospho-N-acetylmuramoyl-pentapeptide-transferase: CAL12_22425.
* Undecaprenyl-diphospho-N-acetylmuramoyl-L-alanyl-D-glutamyl-meso-2,6-diaminopimeloyl-D-alanyl-D-alanine <=> Undecaprenyl-diphospho-N-acetylmuramoyl-(N-acetylglucosamine)-L-alanyl-D-glutamyl-meso-2,6-diaminopimeloyl-D-alanyl-D-alanine. Undecaprenyl-diphospho-N-acetylmuramoyl-L-alanyl-D-glutamyl-meso-2,6-diaminopimeloyl-D-alanyl-D-alanine + UDP-N-acetyl-alpha-D-glucosamine <=> Undecaprenyl-diphospho-N-acetylmuramoyl-(N-acetylglucosamine)-L-alanyl-D-glutamyl-meso-2,6-diaminopimeloyl-D-alanyl-D-alanine + UDP (R05032, EC 2.4.1.227). Catalysed by UDP-N-acetylglucosamine--N-acetylmuramyl-(pentapeptide) pyrophosphoryl-undecaprenol N-acetylglucosamine transferase: CAL12_22410.
* UDP-glucose <=> alpha,alpha'-Trehalose 6-phosphate. UDP-glucose + alpha-D-Glucose 6-phosphate <=> UDP + alpha,alpha'-Trehalose 6-phosphate (R02737, EC 2.4.1.15). Catalysed by trehalose 6-phosphate synthase: CAL12_08965.
* alpha,alpha'-Trehalose 6-phosphate <=> alpha,alpha-Trehalose. alpha,alpha'-Trehalose 6-phosphate + H2O <=> alpha,alpha-Trehalose + Orthophosphate (R02778, EC 3.1.3.12). Catalysed by trehalose 6-phosphate phosphatase: CAL12_08960.
* UDP-glucose <=> Cellulose. UDP-glucose + Cellulose <=> UDP + Cellulose (R02889, EC 2.4.1.12). Catalysed by cellulose synthase (UDP-forming): CAL12_00290.
* Cellobiose <=> D-Glucose. Cellobiose + H2O <=> 2 D-Glucose (R00306, EC 3.2.1.21). Catalysed by beta-glucosidase: CAL12_09010.
* Cellodextrin <=> Cellobiose. Cellodextrin + (n-2) H2O <=> (n-2) D-Glucose + Cellobiose (R02887, EC 3.2.1.21). Catalysed by beta-glucosidase: CAL12_09010.
* beta-D-Glucoside <=> D-Glucose. beta-D-Glucoside + H2O <=> D-Glucose + ROH (R03527, EC 3.2.1.21). Catalysed by beta-glucosidase: CAL12_09010.
* D-Glucuronolactone <=> D-Glucarate. D-Glucuronolactone + NAD+ + 2 H2O <=> D-Glucarate + NADH + H+ (R02957, EC 1.2.1.3). Catalysed by aldehyde dehydrogenase (NAD+): CAL12_00450.
* 5-Dehydro-4-deoxy-D-glucarate <=> 2,5-Dioxopentanoate. 5-Dehydro-4-deoxy-D-glucarate <=> 2,5-Dioxopentanoate + H2O + CO2 (R02279, EC 4.2.1.41). Catalysed by 5-dehydro-4-deoxyglucarate dehydratase: CAL12_18595.
* 2,5-Dioxopentanoate <=> 2-Oxoglutarate. 2,5-Dioxopentanoate + NAD+ + H2O <=> 2-Oxoglutarate + NADH + H+ (R11768, EC 1.2.1.-). Catalysed by alpha-ketoglutaric semialdehyde dehydrogenase: CAL12_26015.
* 5-Dehydro-4-deoxy-D-glucarate <=> 2-Hydroxy-3-oxopropanoate. 5-Dehydro-4-deoxy-D-glucarate <=> Pyruvate + 2-Hydroxy-3-oxopropanoate (R02754, EC 4.1.2.20). Catalysed by 2-dehydro-3-deoxyglucarate aldolase: CAL12_17480.
* Indole-3-acetaldehyde <=> Indole-3-acetate. Indole-3-acetaldehyde + NAD+ + H2O <=> Indole-3-acetate + NADH + H+ (R02678, EC 1.2.1.3). Catalysed by aldehyde dehydrogenase (NAD+): CAL12_00450.
* (Indol-3-yl)acetamide <=> Indole-3-acetate. (Indol-3-yl)acetamide + H2O <=> Indole-3-acetate + Ammonia (R03096, EC 3.5.1.4, 3.5.1.-). Catalysed by amidase: CAL12_06265, CAL12_13905, CAL12_21135, CAL12_23325, CAL12_24320; indoleacetamide hydrolase: CAL12_16825.
* (Indol-3-yl)acetamide <=> 3-Indoleacetonitrile. (Indol-3-yl)acetamide <=> 3-Indoleacetonitrile + H2O (R04020, EC 4.2.1.84). Catalysed by nitrile hydratase subunit alpha: CAL12_21620; nitrile hydratase subunit beta: CAL12_21625.
* 3-Indoleacetonitrile <=> Indole-3-acetate. 3-Indoleacetonitrile + 2 H2O <=> Indole-3-acetate + Ammonia (R03093, EC 3.5.5.1). Catalysed by nitrilase: CAL12_21045.
* Benzoyl-CoA <=> Benzoate. ATP + Benzoate + CoA <=> AMP + Diphosphate + Benzoyl-CoA (R01422, EC 6.2.1.25). Catalysed by benzoate-CoA ligase: CAL12_05275.
* Phenylacetyl-CoA <=> Phenylacetic acid. Phenylacetyl-CoA + H2O <=> Phenylacetic acid + CoA (R09840, EC 3.1.2.-). Catalysed by acyl-CoA thioesterase: CAL12_18645.
* 3-Oxoadipyl-CoA <=> 3-Oxoadipate. Succinyl-CoA + 3-Oxoadipate <=> Succinate + 3-Oxoadipyl-CoA (R02990, EC 2.8.3.6). Catalysed by 3-oxoadipate CoA-transferase, alpha subunit: CAL12_01855, CAL12_24425; 3-oxoadipate CoA-transferase, beta subunit: CAL12_01850, CAL12_24430.
* 3,4-Dihydroxyphenylacetaldehyde <=> 3,4-Dihydroxyphenylacetate. 3,4-Dihydroxyphenylacetaldehyde + NAD+ + H2O <=> 3,4-Dihydroxyphenylacetate + NADH + H+ (R03300, EC 1.2.1.39). Catalysed by phenylacetaldehyde dehydrogenase: CAL12_19755.
* Formylanthranilate <=> Anthranilate. Formylanthranilate + H2O <=> Formate + Anthranilate (R00988, EC 3.5.1.9). Catalysed by arylformamidase: CAL12_25060.
* 3-Hydroxyanthranilate <=> Cinnavalininate. 2 3-Hydroxyanthranilate + 4 Oxygen <=> Cinnavalininate + 2 Superoxide + 2 Hydrogen peroxide + 2 H+ (R02670, EC 1.11.1.6). Catalysed by catalase: CAL12_06715, CAL12_19925.
* Nicotinate D-ribonucleotide <=> Nicotinate. Nicotinate D-ribonucleotide + Diphosphate + ADP + Orthophosphate <=> Nicotinate + 5-Phospho-alpha-D-ribose 1-diphosphate + ATP + H2O + H+ (R01724, EC 6.3.4.21). Catalysed by nicotinate phosphoribosyltransferase: CAL12_08235.
* Nicotinate D-ribonucleotide <=> Deamino-NAD+. Deamino-NAD+ + H2O <=> AMP + Nicotinate D-ribonucleotide (R03004, EC 3.6.1.22). Catalysed by NAD+ diphosphatase: CAL12_01650.
* Nicotinate D-ribonucleotide <=> Nicotinate D-ribonucleoside. Nicotinate D-ribonucleotide + H2O <=> Nicotinate D-ribonucleoside + Orthophosphate (R03346, EC 3.1.3.5). Catalysed by 5'-nucleotidase: CAL12_01905; 5'/3'-nucleotidase: CAL12_15980.
* NAD+ <=> NADP+. ATP + NAD+ <=> ADP + NADP+ (R00104, EC 2.7.1.23). Catalysed by NAD+ kinase: CAL12_06215.
* NAD+ <=> NADP+. NADPH + NAD+ + H+ <=> NADP+ + NADH + H+ (R13176, EC 7.1.1.1). Catalysed by proton-translocating NAD(P)+ transhydrogenase subunit alpha: CAL12_17740, CAL12_17745, CAL12_21205, CAL12_21210; proton-translocating NAD(P)+ transhydrogenase subunit beta: CAL12_17750, CAL12_21215.
* dGDP <=> dGTP. dGTP + Pyruvate <=> dGDP + Phosphoenolpyruvate (R01858, EC 2.7.1.40). Catalysed by pyruvate kinase: CAL12_06310.
* dGDP <=> dGMP. ATP + dGMP <=> ADP + dGDP (R02090, EC 2.7.4.8). Catalysed by guanylate kinase: CAL12_15420.
* dCDP <=> dCMP. ATP + dCMP <=> ADP + dCDP (R01665, EC 2.7.4.25). Catalysed by CMP/dCMP kinase: CAL12_18920.
* L-Alanine <=> L-Aspartate. L-Aspartate <=> L-Alanine + CO2 (R00397, EC 4.1.1.12). Catalysed by aspartate 4-decarboxylase: CAL12_18975.
* L-Alanine <=> D-Alanine (R00401, EC 5.1.1.1). Catalysed by alanine racemase: CAL12_10645, CAL12_14970, CAL12_18175.
* Formate <=> CO2. Formate + NAD+ <=> H+ + CO2 + NADH (R00519, EC 1.17.1.9). Catalysed by formate dehydrogenase major subunit: CAL12_19425, CAL12_23960; formate dehydrogenase iron-sulfur subunit: CAL12_23955; formate dehydrogenase subunit delta: CAL12_23970; formate dehydrogenase subunit gamma: CAL12_19435, CAL12_23950.
* 4-Guanidinobutanamide <=> 4-Guanidinobutanoate. 4-Guanidinobutanamide + H2O <=> 4-Guanidinobutanoate + Ammonia (R03180, EC 3.5.1.4). Catalysed by amidase: CAL12_06265, CAL12_13905, CAL12_21135, CAL12_23325, CAL12_24320.
* D-Arginine <=> 5-Guanidino-2-oxopentanoate. D-Arginine + 2-Oxo acid <=> 5-Guanidino-2-oxopentanoate + D-Amino acid (R02924, EC 2.6.1.21). Catalysed by D-alanine transaminase: CAL12_26790.
* L-Arginine <=> Octopine. Octopine + H2O + Acceptor <=> L-Arginine + Pyruvate + Reduced acceptor (R12707). Catalysed by octopine oxidase subunit A: CAL12_03460, CAL12_07110, CAL12_15060; octopine oxidase subunit B: CAL12_03450, CAL12_07100, CAL12_15050.
* Indole <=> L-Tryptophan. L-Serine + Indole <=> L-Tryptophan + H2O (R00674, EC 4.2.1.20). Catalysed by tryptophan synthase alpha chain: CAL12_08265; tryptophan synthase beta chain: CAL12_08260.
* Pyridoxal phosphate <=> Pyridoxamine phosphate. Pyridoxamine phosphate + H2O + Oxygen <=> Pyridoxal phosphate + Ammonia + Hydrogen peroxide (R00277, EC 1.4.3.5). Catalysed by pyridoxamine 5'-phosphate oxidase: CAL12_05395.
* D-Gluconic acid <=> D-Glucono-1,5-lactone. D-Glucono-1,5-lactone + H2O <=> D-Gluconic acid (R01519, EC 3.1.1.17). Catalysed by gluconolactonase: CAL12_00355, CAL12_06975, CAL12_09895, CAL12_13385, CAL12_18495, CAL12_24155.
* D-Glucono-1,5-lactone <=> D-Glucose. D-Glucose + Quinone <=> D-Glucono-1,5-lactone + Hydroquinone (R00305, EC 1.1.5.9). Catalysed by glucose dehydrogenase: CAL12_13695.
* D-Glucono-1,5-lactone <=> beta-D-Glucose. beta-D-Glucose + NAD+ <=> D-Glucono-1,5-lactone + NADH + H+ (R01520, EC 1.1.1.47). Catalysed by glucose 1-dehydrogenase: CAL12_27120.
* D-Glucono-1,5-lactone <=> beta-D-Glucose. beta-D-Glucose + NADP+ <=> D-Glucono-1,5-lactone + NADPH + H+ (R01521, EC 1.1.1.47). Catalysed by glucose 1-dehydrogenase: CAL12_27120.
* D-Gluconic acid <=> 6-Phospho-D-gluconate. ATP + D-Gluconic acid <=> ADP + 6-Phospho-D-gluconate (R01737, EC 2.7.1.12). Catalysed by gluconokinase: CAL12_19790.
* 3-Phosphonopyruvate <=> Pyruvate. 3-Phosphonopyruvate + H2O <=> Pyruvate + Orthophosphate (R08200, EC 3.11.1.3). Catalysed by phosphonopyruvate hydrolase: CAL12_07180.
* 3-Hydroxy-5,9,17-trioxo-4,5:9,10-disecoandrosta-1(10),2-dien-4-oate <=> 3-[(3aS,4S,7aS)-7a-Methyl-1,5-dioxo-octahydro-1H-inden-4-yl]propanoate. 3-Hydroxy-5,9,17-trioxo-4,5:9,10-disecoandrosta-1(10),2-dien-4-oate + H2O <=> 3-[(3aS,4S,7aS)-7a-Methyl-1,5-dioxo-octahydro-1H-inden-4-yl]propanoate + (2Z,4Z)-2-Hydroxyhexa-2,4-dienoate (R09883, EC 3.7.1.17). Catalysed by 4,5:9,10-diseco-3-hydroxy-5,9,17-trioxoandrosta-1(10),2-diene-4-oate hydrolase: CAL12_23370.
* Thymine <=> Thymidine. Thymidine + Orthophosphate <=> Thymine + 2-Deoxy-D-ribose 1-phosphate (R01570, EC 2.4.2.4). Catalysed by thymidine phosphorylase: CAL12_24530.
* dTTP <=> dTMP. dTTP + H2O <=> dTMP + Diphosphate (R11323, EC 3.6.1.-). Catalysed by nucleoside triphosphate pyrophosphatase: CAL12_17890.
* Thymidine <=> dTMP. dTMP + H2O <=> Thymidine + Orthophosphate (R01569, EC 3.1.3.5). Catalysed by 5'-nucleotidase: CAL12_01905; 5'/3'-nucleotidase: CAL12_15980.
* 7,8-Diaminononanoate <=> 8-Amino-7-(carboxyamino)nonanoate. 7,8-Diaminononanoate + CO2 <=> 8-Amino-7-(carboxyamino)nonanoate (R12933, EC 6.3.3.3). Catalysed by dethiobiotin synthetase: CAL12_04790.
* Pimeloyl-CoA <=> 6-Carboxyhex-2-enoyl-CoA. Pimeloyl-CoA + NAD+ <=> 6-Carboxyhex-2-enoyl-CoA + NADH + H+ (R05311, EC 1.3.1.62). Catalysed by pimeloyl-CoA dehydrogenase large subunit: CAL12_01405; pimeloyl-CoA dehydrogenase small subunit: CAL12_01400.
* 3-Hydroxypimeloyl-CoA <=> 3-Oxopimeloyl-CoA. 3-Hydroxypimeloyl-CoA + NAD+ <=> 3-Oxopimeloyl-CoA + NADH + H+ (R05305, EC 1.1.1.35). Catalysed by 3-hydroxyacyl-CoA dehydrogenase: CAL12_27040.
* 3-Oxopimeloyl-CoA <=> Glutaryl-CoA. 3-Oxopimeloyl-CoA + CoA <=> Glutaryl-CoA + Acetyl-CoA (R05586, EC 2.3.1.16). Catalysed by acetyl-CoA acyltransferase: CAL12_27035.
* Biotin <=> Biotinyl-5'-AMP. ATP + Biotin <=> Diphosphate + Biotinyl-5'-AMP (R01074, EC 6.3.4.15). Catalysed by BirA family transcriptional regulator, biotin operon repressor / biotin---[acetyl-CoA-carboxylase] ligase: CAL12_26835.
* Biotinyl-5'-AMP <=> Holo-[carboxylase]. Biotinyl-5'-AMP + Apo-[carboxylase] <=> AMP + Holo-[carboxylase] (R05145, EC 6.3.4.15). Catalysed by BirA family transcriptional regulator, biotin operon repressor / biotin---[acetyl-CoA-carboxylase] ligase: CAL12_26835.
* (S)-Allantoin <=> (R)(-)-Allantoin (R03925, EC 5.1.99.3). Catalysed by allantoin racemase: CAL12_10460.
* (S)-Ureidoglycolate <=> Urea. (S)-Ureidoglycolate <=> Glyoxylate + Urea (R00776, EC 4.3.2.3). Catalysed by ureidoglycolate lyase: CAL12_03380.
* Urea-1-carboxylate <=> CO2. Urea-1-carboxylate + H2O <=> 2 CO2 + 2 Ammonia (R00005, EC 3.5.1.54). Catalysed by allophanate hydrolase: CAL12_04140.
* Urea <=> HCO3-. Urea + 2 H2O <=> HCO3- + 2 Ammonia (R13420, EC 3.5.1.5). Catalysed by urease subunit alpha: CAL12_18380; urease subunit beta: CAL12_18375; urease subunit gamma: CAL12_18365.
* HCO3- <=> CO2. HCO3- + H+ <=> CO2 + H2O (R10092, EC 4.2.1.1). Catalysed by carbonic anhydrase: CAL12_12385; carbonic anhydrase: CAL12_08670.
* alpha-Maltose 1-phosphate <=> Amylose. alpha-Maltose 1-phosphate + Amylose(n) <=> Orthophosphate + Amylose(n+2) (R09994, EC 2.4.99.16). Catalysed by starch synthase (maltosyl-transferring): CAL12_16140.
* Starch <=> Dextrin. Starch <=> Dextrin + Maltose (R02112, EC 3.2.1.1). Catalysed by maltose alpha-D-glucosyltransferase / alpha-amylase: CAL12_16145.
* Maltodextrin <=> Maltose. Maltodextrin + H2O <=> Maltose (R11262, EC 3.2.1.1). Catalysed by maltose alpha-D-glucosyltransferase / alpha-amylase: CAL12_16145.
* Maltose <=> alpha,alpha-Trehalose (R01557, EC 5.4.99.16). Catalysed by maltose alpha-D-glucosyltransferase / alpha-amylase: CAL12_16145.
* Maltose <=> D-Glucose. Amylose + n D-Glucose <=> n Maltose (R05196, EC 2.4.1.25). Catalysed by 4-alpha-glucanotransferase: CAL12_16165.
* S-Adenosyl-L-homocysteine <=> S-Inosyl-L-homocysteine. S-Adenosyl-L-homocysteine + H2O <=> S-Inosyl-L-homocysteine + Ammonia (R00193, EC 3.5.4.28). Catalysed by 5-methylthioadenosine/S-adenosylhomocysteine deaminase: CAL12_23360.
* 4a-Hydroxytetrahydrobiopterin <=> Dihydrobiopterin. 4a-Hydroxytetrahydrobiopterin <=> Dihydrobiopterin + H2O (R04734, EC 4.2.1.96). Catalysed by 4a-hydroxytetrahydrobiopterin dehydratase: CAL12_15930.
* Tetrahydrobiopterin <=> 7,8-Dihydrobiopterin. Tetrahydrobiopterin + NADP+ <=> 7,8-Dihydrobiopterin + NADPH + H+ (R11765, EC 1.5.1.3). Catalysed by dihydrofolate reductase: CAL12_02680.
* L-Ornithine <=> L-Proline. L-Ornithine <=> L-Proline + Ammonia (R00671, EC 4.3.1.12). Catalysed by ornithine cyclodeaminase: CAL12_09350.
* O-Acetyl-L-serine <=> S-Sulfo-L-cysteine. O-Acetyl-L-serine + Thiosulfate <=> S-Sulfo-L-cysteine + Acetate (R03132, EC 2.5.1.144). Catalysed by S-sulfo-L-cysteine synthase (O-acetyl-L-serine-dependent): CAL12_18880.
* Naringenin <=> Naringenin 7-O-beta-D-glucoside. Naringenin 7-O-beta-D-glucoside + H2O <=> Naringenin + beta-D-Glucose (R13081, EC 3.2.1.21). Catalysed by beta-glucosidase: CAL12_09010.
* (S)-3-Sulfolactate <=> 3-Sulfopyruvate. (S)-3-Sulfolactate + NAD+ <=> 3-Sulfopyruvate + NADH + H+ (R05693, EC 1.1.1.310). Catalysed by (S)-sulfolactate dehydrogenase: CAL12_19020.
* (2R)-3-Sulfolactate <=> 3-Sulfopyruvate. (2R)-3-Sulfolactate + NADP+ <=> 3-Sulfopyruvate + NADPH + H+ (R07137, EC 1.1.1.338). Catalysed by (2R)-3-sulfolactate dehydrogenase (NADP+): CAL12_19025.
* (2R)-3-Sulfolactate <=> Pyruvate. (2R)-3-Sulfolactate <=> Pyruvate + HSO3- (R07633, EC 4.4.1.24). Catalysed by (2R)-sulfolactate sulfo-lyase subunit alpha: CAL12_19005; (2R)-sulfolactate sulfo-lyase subunit beta: CAL12_19010.
* Ectoine <=> 5-Hydroxyectoine. Ectoine + 2-Oxoglutarate + Oxygen <=> 5-Hydroxyectoine + Succinate + CO2 (R08050, EC 1.14.11.55). Catalysed by ectoine hydroxylase: CAL12_09105.
* (S)-4-Hydroxymandelonitrile <=> Dhurrin. Dhurrin + H2O <=> (S)-4-Hydroxymandelonitrile + beta-D-Glucose (R10035, EC 3.2.1.21). Catalysed by beta-glucosidase: CAL12_09010.
* Galactosylceramide <=> Sulfatide. Sulfatide + H2O <=> Galactosylceramide + Sulfate (R04856, EC 3.1.6.1). Catalysed by arylsulfatase: CAL12_02875, CAL12_13685, CAL12_13760.
* Reduced FMN <=> FMN. Reduced FMN + NADP+ <=> FMN + NADPH + H+ (R05706, EC 1.5.1.38). Catalysed by FMN reductase: CAL12_07285, CAL12_07290.
* Reduced FMN <=> Prenylated FMNH2. Dimethylallyl phosphate + Reduced FMN <=> Prenylated FMNH2 + Orthophosphate (R11225, EC 2.5.1.129). Catalysed by flavin prenyltransferase: CAL12_03660, CAL12_25870.
* 2-Hydroxyhepta-2,4-dienedioate <=> 2,4-Dihydroxyhept-2-enedioate. 2-Hydroxyhepta-2,4-dienedioate + H2O <=> 2,4-Dihydroxyhept-2-enedioate (R06897, EC 4.2.1.-). Catalysed by 2-oxo-hept-3-ene-1,7-dioate hydratase: CAL12_03890.
* 2-Oxohept-3-enedioate <=> 2,4-Dihydroxyhept-2-enedioate. 2-Oxohept-3-enedioate + H2O <=> 2,4-Dihydroxyhept-2-enedioate (R04132, EC 4.2.1.-). Catalysed by 2-oxo-hept-3-ene-1,7-dioate hydratase: CAL12_03890.
* S-(Hydroxymethyl)glutathione <=> S-Formylglutathione. S-(Hydroxymethyl)glutathione + NAD+ <=> S-Formylglutathione + NADH + H+ (R06983, EC 1.1.1.284). Catalysed by S-(hydroxymethyl)glutathione dehydrogenase / alcohol dehydrogenase: CAL12_00930.
* S-Formylglutathione <=> Formate. S-Formylglutathione + H2O <=> Formate + Glutathione (R00527, EC 3.1.2.12). Catalysed by S-formylglutathione hydrolase: CAL12_00935.
* D-Galacturonate <=> D-Galactaro-1,5-lactone. D-Galacturonate + NAD+ <=> D-Galactaro-1,5-lactone + NADH + H+ (R10841, EC 1.1.1.203). Catalysed by uronate dehydrogenase: CAL12_02750.
* D-Galactaro-1,5-lactone <=> D-Galactaro-1,4-lactone (R10846, EC 5.4.1.4). Catalysed by D-galactarolactone isomerase: CAL12_24060.
* D-Galactaro-1,4-lactone <=> 5-Dehydro-4-deoxy-D-glucarate (R10847, EC 5.5.1.27). Catalysed by D-galactarolactone cycloisomerase: CAL12_14790, CAL12_15010.
* Molybdoenzyme molybdenum cofactor <=> Guanylyl molybdenum cofactor. Molybdoenzyme molybdenum cofactor + GTP <=> Guanylyl molybdenum cofactor + Diphosphate (R11581, EC 2.7.7.77). Catalysed by molybdenum cofactor guanylyltransferase: CAL12_23935.
* Molybdoenzyme molybdenum cofactor <=> Cytidylyl molybdenum cofactor. Molybdoenzyme molybdenum cofactor + CTP <=> Cytidylyl molybdenum cofactor + Diphosphate (R11582, EC 2.7.7.76). Catalysed by molybdenum cofactor cytidylyltransferase: CAL12_10045.
* 5-Oxoproline <=> L-Glutamate. ATP + 5-Oxoproline + 2 H2O <=> ADP + Orthophosphate + L-Glutamate (R00251, EC 3.5.2.9). Catalysed by 5-oxoprolinase (ATP-hydrolysing): CAL12_15470; 5-oxoprolinase (ATP-hydrolysing) subunit A: CAL12_02880, CAL12_25635.
* Propanoate <=> Propanoyl-CoA. ATP + Propanoate + CoA <=> ADP + Orthophosphate + Propanoyl-CoA (R00920, EC 6.2.1.13). Catalysed by acetate---CoA ligase (ADP-forming): CAL12_04420.
* Propanoate <=> Propanoyl-CoA. ATP + Propanoate + CoA <=> AMP + Diphosphate + Propanoyl-CoA (R00925, EC 6.2.1.1, 6.2.1.17). Catalysed by acetyl-CoA synthetase: CAL12_08540, CAL12_08675, CAL12_21650; propionyl-CoA synthetase: CAL12_08500.
* Propanoate <=> Propanoyl-CoA. Acetyl-CoA + Propanoate <=> Acetate + Propanoyl-CoA (R00928, EC 2.8.3.1). Catalysed by propionate CoA-transferase: CAL12_03230.
* Propanoate <=> Propanoyl phosphate. ATP + Propanoate <=> ADP + Propanoyl phosphate (R01353, EC 2.7.2.1). Catalysed by acetate kinase: CAL12_21345.
* myo-Inositol 4-phosphate <=> myo-Inositol. myo-Inositol 4-phosphate + H2O <=> myo-Inositol + Orthophosphate (R01186, EC 3.1.3.25). Catalysed by myo-inositol-1(or 4)-monophosphatase: CAL12_07580, CAL12_22210.
* 4-Aminobutyraldehyde <=> 4-Aminobutanoate. 4-Aminobutyraldehyde + NADP+ + H2O <=> 4-Aminobutanoate + NADPH + H+ (R01986, EC 1.2.1.3). Catalysed by aldehyde dehydrogenase (NAD+): CAL12_00450.
* 4-Aminobutyraldehyde <=> 4-Aminobutanoate. 4-Aminobutyraldehyde + NAD+ + H2O <=> 4-Aminobutanoate + NADH + H+ (R02549, EC 1.2.1.3). Catalysed by aldehyde dehydrogenase (NAD+): CAL12_00450.
* 5-Hydroxy-N-formylkynurenine <=> 5-Hydroxykynurenine. 5-Hydroxy-N-formylkynurenine + H2O <=> 5-Hydroxykynurenine + Formate (R04911, EC 3.5.1.9). Catalysed by arylformamidase: CAL12_25060.
* 3,4-Dihydroxymandelaldehyde <=> 3,4-Dihydroxyphenylethyleneglycol. 3,4-Dihydroxyphenylethyleneglycol + NAD+ <=> 3,4-Dihydroxymandelaldehyde + NADH + H+ (R04880, EC 1.1.1.1). Catalysed by S-(hydroxymethyl)glutathione dehydrogenase / alcohol dehydrogenase: CAL12_00930; alcohol dehydrogenase, propanol-preferring: CAL12_14130, CAL12_21225.
* Creatinine <=> Creatine. Creatinine + H2O <=> Creatine (R01884, EC 3.5.2.10). Catalysed by creatinine amidohydrolase: CAL12_24475.
* Creatinine <=> N-Methylhydantoin. Creatinine + H2O <=> N-Methylhydantoin + Ammonia (R02922, EC 3.5.4.21). Catalysed by cytosine/creatinine deaminase: CAL12_03120, CAL12_24505.
* N-Methylhydantoin <=> N-Carbamoylsarcosine. ATP + N-Methylhydantoin + 2 H2O <=> ADP + Orthophosphate + N-Carbamoylsarcosine (R03187, EC 3.5.2.14). Catalysed by N-methylhydantoinase A: CAL12_01585, CAL12_11255, CAL12_13995, CAL12_15095, CAL12_20125, CAL12_25915; N-methylhydantoinase B: CAL12_01590, CAL12_11260, CAL12_13990, CAL12_15100, CAL12_20120, CAL12_20980, CAL12_25910.
* L-Glutamate 5-semialdehyde <=> L-Glutamate. L-Glutamate 5-semialdehyde + NAD+ + H2O <=> L-Glutamate + NADH + H+ (R00245, EC 1.2.1.88). Catalysed by RHH-type transcriptional regulator, proline utilization regulon repressor / proline dehydrogenase / delta 1-pyrroline-5-carboxylate dehydrogenase: putA.
* Parapyruvate <=> Pyruvate. Parapyruvate <=> 2 Pyruvate (R00008, EC 4.1.3.17). Catalysed by 4-hydroxy-4-methyl-2-oxoglutarate aldolase: CAL12_12415, CAL12_13405.
* UDP-L-arabinose <=> UDP-L-arabinofuranose (R09009, EC 5.4.99.9). Catalysed by UDP-galactopyranose mutase: CAL12_13370.
* sn-Glycerol 3-phosphate <=> Glycerone phosphate. sn-Glycerol 3-phosphate + NAD+ <=> Glycerone phosphate + NADH + H+ (R00842, EC 1.1.1.94). Catalysed by glycerol-3-phosphate dehydrogenase (NAD(P)+): CAL12_26210.
* sn-Glycerol 3-phosphate <=> Glycerone phosphate. sn-Glycerol 3-phosphate + NADP+ <=> Glycerone phosphate + NADPH + H+ (R00844, EC 1.1.1.94). Catalysed by glycerol-3-phosphate dehydrogenase (NAD(P)+): CAL12_26210.
* sn-Glycerol 3-phosphate <=> Glycerol. ATP + Glycerol <=> ADP + sn-Glycerol 3-phosphate (R00847, EC 2.7.1.30). Catalysed by glycerol kinase: CAL12_25155.
* sn-Glycerol 3-phosphate <=> Glycerone phosphate. sn-Glycerol 3-phosphate + FAD <=> Glycerone phosphate + FADH2 (R00848, EC 1.1.5.3). Catalysed by glycerol-3-phosphate dehydrogenase: CAL12_10980.
* sn-Glycerol 3-phosphate <=> 1-Acyl-sn-glycerol 3-phosphate. Acyl phosphate + sn-Glycerol 3-phosphate <=> 1-Acyl-sn-glycerol 3-phosphate + Orthophosphate (R12241, EC 2.3.1.275). Catalysed by acyl phosphate:glycerol-3-phosphate acyltransferase: CAL12_15985.
* 1,2-Diacyl-sn-glycerol <=> Phosphatidate. ATP + 1,2-Diacyl-sn-glycerol <=> ADP + Phosphatidate (R02240, EC 2.7.1.107). Catalysed by diacylglycerol kinase (ATP): CAL12_03000.
* Pectate <=> 4-(4-Deoxy-alpha-D-gluc-4-enuronosyl)-D-galacturonate. Pectate <=> 4-(4-Deoxy-alpha-D-gluc-4-enuronosyl)-D-galacturonate + Pectate (R02361, EC 4.2.2.2). Catalysed by pectate lyase: CAL12_21915.
* CDP-diacylglycerol <=> Phosphatidylglycerophosphate. CDP-diacylglycerol + sn-Glycerol 3-phosphate <=> CMP + Phosphatidylglycerophosphate (R01801, EC 2.7.8.5). Catalysed by CDP-diacylglycerol---glycerol-3-phosphate 3-phosphatidyltransferase: CAL12_08890.
* Phosphatidylglycerophosphate <=> Phosphatidylglycerol. Phosphatidylglycerophosphate + H2O <=> Phosphatidylglycerol + Orthophosphate (R02029, EC 3.1.3.27). Catalysed by phosphatidylglycerophosphatase A: CAL12_02980.
* Cardiolipin <=> Phosphatidylglycerol. 2 Phosphatidylglycerol <=> Cardiolipin + Glycerol (R07390, EC 2.7.8.-). Catalysed by cardiolipin synthase A/B: CAL12_07060, CAL12_08590, CAL12_17660, CAL12_27045.
* D-Glucose 6-phosphate <=> D-Fructose 6-phosphate (R00771, EC 5.3.1.9). Catalysed by transaldolase / glucose-6-phosphate isomerase: CAL12_22840.
* D-Ornithine <=> 5-Amino-2-oxopentanoic acid. D-Ornithine + 2-Oxo acid <=> 5-Amino-2-oxopentanoic acid + D-Amino acid (R02459, EC 2.6.1.21). Catalysed by D-alanine transaminase: CAL12_26790.
* Glutathione <=> Cys-Gly. Glutathione + H2O <=> Cys-Gly + L-Glutamate (R00494, EC 3.4.19.13). Catalysed by gamma-glutamyltranspeptidase / glutathione hydrolase: CAL12_01500, CAL12_06140, CAL12_09775, CAL12_12450, CAL12_12700, CAL12_14745, CAL12_15920, CAL12_19715, CAL12_20735, CAL12_22575, CAL12_23825.
* Cys-Gly <=> Glycine + L-Cysteine. Cys-Gly + H2O <=> L-Cysteine + Glycine (R00899, EC 3.4.11.1, 3.4.11.2). Catalysed by leucyl aminopeptidase: CAL12_08455; aminopeptidase N: CAL12_17800.
* Glutathione <=> (5-L-Glutamyl)-L-amino acid. Glutathione + L-Amino acid <=> Cys-Gly + (5-L-Glutamyl)-L-amino acid (R01262, EC 2.3.2.2). Catalysed by gamma-glutamyltranspeptidase / glutathione hydrolase: CAL12_01500, CAL12_06140, CAL12_09775, CAL12_12450, CAL12_12700, CAL12_14745, CAL12_15920, CAL12_19715, CAL12_20735, CAL12_22575, CAL12_23825.
* Glutathione <=> R-S-Glutathione. RX + Glutathione <=> Halide + R-S-Glutathione (R03522, EC 2.5.1.18). Catalysed by glutathione S-transferase: CAL12_05025, CAL12_14085, CAL12_14160, CAL12_16720, CAL12_19305, CAL12_19375, CAL12_23835, CAL12_27405.
* R-S-Glutathione <=> R-S-Cysteinylglycine. R-S-Glutathione + H2O <=> R-S-Cysteinylglycine + L-Glutamate (R03916, EC 2.3.2.2). Catalysed by gamma-glutamyltranspeptidase / glutathione hydrolase: CAL12_01500, CAL12_06140, CAL12_09775, CAL12_12450, CAL12_12700, CAL12_14745, CAL12_15920, CAL12_19715, CAL12_20735, CAL12_22575, CAL12_23825.
* R-S-Cysteinylglycine <=> S-Substituted L-cysteine. R-S-Cysteinylglycine + H2O <=> S-Substituted L-cysteine + Glycine (R04951, EC 3.4.11.1, 3.4.11.2). Catalysed by leucyl aminopeptidase: CAL12_08455; aminopeptidase N: CAL12_17800.
* Glutathione <=> 5-Oxoproline + Cys-Gly. Glutathione <=> Cys-Gly + 5-Oxoproline (R11861, EC 4.3.2.7). Catalysed by glutathione-specific gamma-glutamylcyclotransferase: CAL12_05400, CAL12_14095, CAL12_22325.
* Glutathione disulfide <=> Glutathione. Hydrogen peroxide + 2 Glutathione <=> Glutathione disulfide + 2 H2O (R00274, EC 1.11.1.9). Catalysed by glutathione peroxidase: CAL12_15585.
* Glutathione disulfide <=> Glutathione. 2 Glutathione + ROOH <=> Glutathione disulfide + H2O + ROH (R12578, EC 1.11.1.27). Catalysed by glutathione-dependent peroxiredoxin: CAL12_11690; glutaredoxin/glutathione-dependent peroxiredoxin: CAL12_23895.
* L-Fucose <=> L-Fucono-1,5-lactone. L-Fucose + NAD+ <=> L-Fucono-1,5-lactone + NADH + H+ (R08926, EC 1.1.1.122). Catalysed by D-threo-aldose 1-dehydrogenase: CAL12_20700.
* Nitroalkane <=> Nitrite. Ethylnitronate + Oxygen + Reduced FMN <=> Acetaldehyde + Nitrite + FMN + H2O (R00025, EC 1.13.12.16). Catalysed by nitronate monooxygenase: CAL12_15180.
* Peptide <=> L-Proline. Peptide + H2O <=> L-Proline + Peptide (R00135, EC 3.4.11.5). Catalysed by proline iminopeptidase: CAL12_02265.
* (R)-Malate <=> Pyruvate. (R)-Malate + NAD+ <=> Pyruvate + CO2 + NADH + H+ (R00215, EC 1.1.1.83). Catalysed by tartrate dehydrogenase/decarboxylase / D-malate dehydrogenase: CAL12_14635, CAL12_17850.
* (R,R)-Tartaric acid <=> Oxaloacetate. (R,R)-Tartaric acid <=> Oxaloacetate + H2O (R00339, EC 4.2.1.32). Catalysed by L(+)-tartrate dehydratase alpha subunit: CAL12_07835; L(+)-tartrate dehydratase beta subunit: CAL12_07840.

Name of this pathway: Metabolic pathways - Bordetella genomosp. 8
KEGG pathway bgv01100
